A KEGG organism pathway
Organism: Paenibacillus sp. YPG26 (Prokaryotes > Bacteria > Bacilli > Paenibacillus)
Projected from a reference pathway through KEGG orthologs, so not all of it need apply to this organism.
Only part of this genome's gene assignments is listed here.

## Reactions
Glutathione => Glutathione disulfide. Hydrogen peroxide + 2 Glutathione <=> Glutathione disulfide + 2 H2O (R00274, EC 1.11.1.9). Catalysed by glutathione peroxidase: LDO05_10695.
NADP+ => NADPH. Isocitrate + NADP+ <=> 2-Oxoglutarate + CO2 + NADPH + H+ (R00267, EC 1.1.1.42). Catalysed by isocitrate dehydrogenase: icd (LDO05_13745).
NADP+ => NADPH. 6-Phospho-D-gluconate + NADP+ <=> D-Ribulose 5-phosphate + CO2 + NADPH + H+ (R01528, EC 1.1.1.44). Catalysed by 6-phosphogluconate dehydrogenase: gndA (LDO05_07360), gnd (LDO05_11000).
NADP+ => NADPH. beta-D-Glucose 6-phosphate + NADP+ <=> D-Glucono-1,5-lactone 6-phosphate + NADPH + H+ (R02736, EC 1.1.1.363, 1.1.1.49). Catalysed by glucose-6-phosphate 1-dehydrogenase: zwf (LDO05_11005), zwf (LDO05_14990).
Putrescine => Spermidine. S-Adenosylmethioninamine + Putrescine <=> 5'-Methylthioadenosine + Spermidine (R01920, EC 2.5.1.16). Catalysed by spermidine synthase: speE (LDO05_00790).
Cadaverine => Aminopropylcadaverine. S-Adenosylmethioninamine + Cadaverine <=> 5'-Methylthioadenosine + Aminopropylcadaverine (R08359, EC 2.5.1.16). Catalysed by spermidine synthase: speE.

This pathway is Glutathione metabolism - Paenibacillus sp. YPG26.
KEGG pathway payg00480
Class: Metabolism > Metabolism of other amino acids
